A KEGG organism pathway
Organism: Leifsonia sp. McL0608 (Prokaryotes > Bacteria > Actinomycetota > Leifsonia)
Genes are placed on KEGG's reference pathway by orthology. The organism may not use every step.
Only part of this genome's gene assignments is listed here.

[Reactions]
D-Glucose 1-phosphate <=> D-Glucose 6-phosphate (R08639, EC 5.4.2.2). Catalysed by phosphoglucomutase: pgm (AAYO93_00170).

The pathway described above: Streptomycin biosynthesis - Leifsonia sp. McL0608
KEGG pathway leil00521
Class: Metabolism > Biosynthesis of other secondary metabolites
